One subsystem of AGORA2 Acinetobacter baumannii NIPH 410, a genome-scale metabolic model of Acinetobacter baumannii NIPH 410, version 2.01: 22 reactions and 26 genes.

reaction | equation | compartment | EC | gene rule | PMID
Aminoacetone:Oxygen Oxidoreductase (Deaminating) (Flavin-Containing) | ammonioacetone + Water + O2 -> Hydrogen peroxide + methylglyoxal + Ammonium | cytosol | 1.4.3.21, 1.4.3.4, 1.4.3.6 | F910_RS14545 | -
aspartate kinase, irreversible | L-aspartate + ATP -> 4-Phospho-L-aspartate + ADP | cytosol | - | 1217634.3.2669.peg | -
aspartate-semialdehyde dehydrogenase | L-Aspartate 4-semialdehyde + Nicotinamide adenine dinucleotide phosphate + hydrogenphosphate <-> 4-Phospho-L-aspartate + proton + Nicotinamide adenine dinucleotide phosphate - reduced | cytosol | 1.2.1.11 | 1217634.3.3381_2.peg | -
choline dehydrogenase | Choline + Nicotinamide adenine dinucleotide -> betaine aldehyde + proton + Nicotinamide adenine dinucleotide - reduced | cytosol | 1.1.1.-, 1.1.1.1 | F910_RS19735 | -
betaine-aldehyde dehydrogenase | betaine aldehyde + Water + Nicotinamide adenine dinucleotide -> glycine betaine + 2 proton + Nicotinamide adenine dinucleotide - reduced | cytosol | 1.2.1.8 | F910_RS19730 | -
betaine-aldehyde dehydrogenase | betaine aldehyde + Water + Nicotinamide adenine dinucleotide phosphate -> glycine betaine + 2 proton + Nicotinamide adenine dinucleotide phosphate - reduced | cytosol | 1.2.1.8 | F910_RS19730 | -
pro-D[c]:oxygen oxidoreductase (deaminating) | O2 + D-proline -> 1-pyrroline-2-carboxylate + Hydrogen peroxide + proton | cytosol | 1.4.3.3 | F910_RS17580 | -
glycerate dehydrogenase | proton + 3-hydroxypyruvate + Nicotinamide adenine dinucleotide - reduced <-> D-glycerate + Nicotinamide adenine dinucleotide | cytosol | 1.1.1.29 | F910_RS12515 | -
Glycerate dehydrogenase (NADP) | proton + 3-hydroxypyruvate + Nicotinamide adenine dinucleotide phosphate - reduced <-> D-glycerate + Nicotinamide adenine dinucleotide phosphate | cytosol | 1.1.1.79, 1.1.1.81 | F910_RS12515 | -
homoserine dehydrogenase (NADH) | L-homoserine + Nicotinamide adenine dinucleotide <-> L-Aspartate 4-semialdehyde + proton + Nicotinamide adenine dinucleotide - reduced | cytosol | 1.1.1.3 | 1217634.3.1981.peg or 1217634.3.3560.peg | -
homoserine dehydrogenase (NADPH) | L-homoserine + Nicotinamide adenine dinucleotide phosphate <-> L-Aspartate 4-semialdehyde + proton + Nicotinamide adenine dinucleotide phosphate - reduced | cytosol | 1.1.1.3 | 1217634.3.1981.peg or 1217634.3.3560.peg | -
homoserine kinase | ATP + L-homoserine -> ADP + proton + O-phosphonato-L-homoserine(2-) | cytosol | 2.7.1.39 | 1217634.3.265_6.peg or 1217634.3.709_6.peg | -
Threonine Synthase | Water + O-phosphonato-L-homoserine(2-) -> hydrogenphosphate + L-threonine | cytosol | 4.2.3.1 | 1217634.3.3561.peg | -
L-Threonine Deaminase | L-threonine -> 2-Oxobutanoate + Ammonium | cytosol | 4.3.1.19 | 1217634.3.1757_1.peg or 1217634.3.691_2.peg | -
3-Phospho-D-glycerateNAD+ 2-oxidoreductase | 3-Phospho-D-glycerate + Nicotinamide adenine dinucleotide <-> 3-phosphonatooxypyruvate(3-) + proton + Nicotinamide adenine dinucleotide - reduced | cytosol | 1.1.1.95 | F910_RS07280 | -
Phosphoserine Transaminase | 3-phosphonatooxypyruvate(3-) + L-glutamate -> 2-Oxoglutarate + O-Phospho-L-serine | cytosol | 2.6.1.52 | 1217634.3.908_2.peg | -
Phosphoserine Phosphatase (L-Serine) | Water + O-Phospho-L-serine -> hydrogenphosphate + L-serine | cytosol | 3.1.3.3 | 1217634.3.2429_4.peg or 1217634.3.3396_4.peg or 1217634.3.464_4.peg or 1217634.3.99_4.peg or 1217634.3.999_4.peg | -
Glycine Hydroxymethyltransferase, Reversible | L-serine + 5,6,7,8-Tetrahydrofolate <-> Glycine + Water + 5,10-Methylenetetrahydrofolate | cytosol | 2.1.2.1 | 1217634.3.1340.peg | -
glycine-cleavage complex | Glycine + proton + Lipoylprotein -> S-Aminomethyldihydrolipoylprotein + Carbon dioxide | cytosol | 1.4.4.2 | F910_RS09560 | -
glycine cleavage complex | S-Aminomethyldihydrolipoylprotein + 5,6,7,8-Tetrahydrofolate -> Dihydrolipolprotein + 5,10-Methylenetetrahydrofolate + Ammonium | cytosol | 2.1.2.10 | F910_RS16300 and unknown gene | -
glycine-cleavage complex | Dihydrolipolprotein + Nicotinamide adenine dinucleotide -> proton + Lipoylprotein + Nicotinamide adenine dinucleotide - reduced | cytosol | 1.8.1.4 | F910_RS08145 or (F910_RS09560 and F910_RS16300) or (unknown gene and F910_RS16300 and unknown gene) | -
d_Serine deaminase | D-serine -> Ammonium + Pyruvate | cytosol | 4.3.1.18 | F910_RS19480 | -

Subsystem: Glycine, serine, alanine, and threonine metabolism